Prokaryote_Universal (emmamglass/reconstructor): mitochondrial L-carnitine shuttle
Organism: an organism or community that the file does not name
8 reactions.
The model file names no subsystems; reactions are grouped by the subsystem or pathway that their identifiers have in BiGG, VMH, KEGG or MetaCyc, so a group may be only a fragment of its pathway.

1. Transport Of L-Carnitine And O-Acyl-L-Carnitine (rxn09774_c)
   Carnitine [extracellular] + O-Acetylcarnitine [extracellular] ⇌ Carnitine [cytosol] + O-Acetylcarnitine [cytosol]

2. Transport Of L-Carnitine And O-Acyl-L-Carnitine (rxn09859_c)
   Carnitine [extracellular] + O-Acetylcarnitine [extracellular] ⇌ Carnitine [cytosol] + O-Acetylcarnitine [cytosol]

3. RXN-9918 (rxn25935_c), EC 2.3.1.21
   Carnitine + Fatty-Acyl-Coa ⇌ CoA + O-Acyl-L-Carnitines  (cytosol)

4. RXN-9918 (rxn25936_c), EC 2.3.1.21
   Carnitine + Fatty-Acyl-Coa ⇌ CoA + O-Acyl-L-Carnitines  (cytosol)

5. Transport of L-carnitine and O-acyl-L-carnitine (rxn27347_c)
   Carnitine [extracellular] + O-Acyl-L-Carnitines [extracellular] ⇌ Carnitine [cytosol] + O-Acyl-L-Carnitines [cytosol]

6. Transport of L-carnitine and O-acyl-L-carnitine (rxn27348_c)
   Carnitine [extracellular] + O-Acyl-L-Carnitines [extracellular] ⇌ Carnitine [cytosol] + O-Acyl-L-Carnitines [cytosol]

7. Transport of L-carnitine and O-acyl-L-carnitine (rxn39042_c)
   Carnitine [extracellular] + O-Acyl-L-Carnitines [extracellular] ⇌ Carnitine [cytosol] + O-Acyl-L-Carnitines [cytosol]

8. rxn42522_c
   Carnitine + Long-Chain-Acyl-CoAs ⇌ CoA + O-Long-Chain-Acyl-L-Carnitines  (cytosol)